filtered-Reactions.tbl (DriesClose/Validation-PaRMMoSaHN): (S)-propane-1,2-diol degradation
Organism: an organism or community that the file does not name
20 reactions and 8 genes.

1. Ethanol:NAD+ oxidoreductase (rxn00543_c0), EC 1.1.1.1
   NAD + Ethanol ⇌ H+ + NADH + Acetaldehyde  (cytosol)
   Genes: MAHDIM_12250
   KEGG R00754; MetaNetX MNXR95725

2. Glycerol:NAD+ oxidoreductase (rxn00763_c0), EC 1.1.1.1
   NAD + Glycerol ⇌ H+ + NADH + D-Glyceraldehyde  (cytosol)
   Genes: MAHDIM_01965 or MAHDIM_02315 or MAHDIM_07010 or MAHDIM_10890 or MAHDIM_12250
   KEGG R01036; MetaNetX MNXR95709

3. Retinol:NAD+ oxidoreductase (rxn01530_c0), EC 1.1.1.1
   NAD + Retinol ⇌ H+ + NADH + Retinal  (cytosol)
   Genes: MAHDIM_12250
   KEGG R02124; MetaNetX MNXR103439

4. Propane-1,3-diol:NAD+ 1-oxidoreductase (rxn01710_c0), EC 1.1.1.1
   H+ + NADH + Propanal ⇌ NAD + Optal  (cytosol)
   Genes: MAHDIM_12250
   KEGG R02377; MetaNetX MNXR95727

5. Phenylethylalcohol:NAD+ oxidoreductase (rxn01902_c0), EC 1.1.1.1
   NAD + 2-phenylethanol ⇌ H+ + NADH + alpha-Tolualdehyde  (cytosol)
   Genes: MAHDIM_12250
   KEGG R02611; MetaNetX MNXR95722

6. ATP:branched-chain-fatty-acid 1-phosphotransferase (rxn02812_c0), EC 2.7.2.7, 2.7.2.1, 2.7.2.15, 2.7.2.14
   H+ + ATP + Isobutyrate ⇌ ADP + 2-Methylpropionyl phosphate  (cytosol)
   Genes: MAHDIM_11590 or MAHDIM_11595
   KEGG R04002; MetaNetX MNXR108581

7. 4-Hydroxyphenylethanol:NAD+ oxidoreductase (rxn02996_c0), EC 1.1.1.1
   NAD + Tyrosol ⇌ H+ + NADH + 4-Hydroxyphenylacetaldehyde  (cytosol)
   Genes: MAHDIM_12250
   KEGG R04304; MetaNetX MNXR108795

8. rxn03282 (rxn03282_c0), EC 1.1.1.1
   NAD + 5beta-Cholestane-3alpha,7alpha,26-triol ⇌ H+ + NADH + 3alpha,7alpha-Dihydroxy-5beta-cholestan-26-al  (cytosol)
   Genes: MAHDIM_12250
   KEGG R04805; MetaNetX MNXR109129

9. 3,4-Dihydroxyphenylethyleneglycol:NAD+ oxidoreductase (rxn03333_c0), EC 1.1.1.1
   NAD + 3,4-Dihydroxyphenylethyleneglycol ⇌ H+ + NADH + 3,4-Dihydroxymandelaldehyde  (cytosol)
   Genes: MAHDIM_12250
   KEGG R04880; MetaNetX MNXR94833

10. 3-Methylbutanol:NAD(P) oxidoreductase (rxn03955_c0), EC 1.1.1.1
   NAD + Isoamyl alcohol ⇌ H+ + NADH + 3-Methylbutanal  (cytosol)
   Genes: MAHDIM_12250
   MetaNetX MNXR95720

11. 1-hydroxymethylnaphthalene:NAD+ oxidoreductase (rxn04726_c0), EC 1.1.1.1
   NAD + 1-Naphthalenemethanol ⇌ H+ + NADH + 1-Naphthaldehyde  (cytosol)
   Genes: MAHDIM_12250
   KEGG R06917; MetaNetX MNXR110642

12. (2-naphthyl)methanol:NAD+ oxidoreductase (rxn04736_c0), EC 1.1.1.1
   NAD + (2-Naphthyl)methanol ⇌ H+ + NADH + 2-Naphthaldehyde  (cytosol)
   Genes: MAHDIM_12250
   KEGG R06927; MetaNetX MNXR110652

13. Trichloroethanol:NAD+ oxidoreductase (rxn04908_c0), EC 1.1.1.1
   H+ + NADH + Chloral hydrate → H2O + NAD + Trichloroethanol  (cytosol)
   Genes: MAHDIM_12250
   KEGG R07105; MetaNetX MNXR110813

14. propanal:NAD+ oxidoreductase (CoA-acylating) (rxn09944_c0), EC 1.2.1.87
   NAD + CoA + Propanal ⇌ H+ + NADH + Propionyl-CoA  (cytosol)
   Genes: MAHDIM_12250
   KEGG R09097; MetaNetX MNXR101664

15. propanoyl-CoA:phosphate propanoyltransferase (rxn00670_c0), EC 2.3.1.222
   Phosphate + Propionyl-CoA ⇌ CoA + Propionyl phosphate  (cytosol)
   Genes: MAHDIM_09350
   KEGG R00921; MetaNetX MNXR102416

16. alcophosphamide:NAD+ oxidoreductase (rxn11809_c0), EC 1.1.1.1
   H+ + NADH + Aldophosphamide ⇌ NAD + Alcophosphamide  (cytosol)
   Genes: MAHDIM_12250
   KEGG R08281; MetaNetX MNXR111836

17. 2-phenyl-1,3-propanediol monocarbamate:NAD+ oxidoreductase (rxn11834_c0), EC 1.1.1.1
   NAD + 2-Phenyl-1,3-propanediol monocarbamate ⇌ H+ + NADH + 3-Carbamoyl-2-phenylpropionaldehyde  (cytosol)
   Genes: MAHDIM_12250
   KEGG R08306; MetaNetX MNXR111858

18. 4-hydroxy-5-phenyltetrahydro-1,3-oxazin-2-one:NAD+ oxidoreductase (rxn11838_c0), EC 1.1.1.1
   NAD + 4-Hydroxy-5-phenyltetrahydro-1,3-oxazin-2-one ⇌ H+ + NADH + 5-Phenyl-1,3-oxazinane-2,4-dione  (cytosol)
   Genes: MAHDIM_12250
   KEGG R08310; MetaNetX MNXR111862

19. trans-3-Chloro-2-propene-1-ol:NAD+ oxidoreductase (rxn14054_c0), EC 1.1.1.1
   NAD + trans-3-Chloro-2-propene-1-ol ⇌ H+ + NADH + 3-Chloroallyl aldehyde  (cytosol)
   Genes: MAHDIM_12250
   KEGG R05233; MetaNetX MNXR109409

20. cis-3-Chloro-2-propene-1-ol:NAD+ oxidoreductase (rxn14089_c0), EC 1.1.1.1
   NAD + cis-3-Chloro-2-propene-1-ol ⇌ H+ + NADH + cis-3-Chloroallyl aldehyde  (cytosol)
   Genes: MAHDIM_12250
   KEGG R05234; MetaNetX MNXR109410